One subsystem of Prokaryote_Universal (emmamglass/reconstructor), a genome-scale metabolic model of an organism or community that the file does not name: 8 reactions.
The model file names no subsystems; reactions are grouped by the subsystem or pathway that their identifiers have in BiGG, VMH, KEGG or MetaCyc, so a group may be only a fragment of its pathway.

- O2 + (+)-Germacrene A + Red-NADPH-Hemoprotein-Reductases <=> H2O + H+ + Flavin + 2-[(1R,3E,7E)-4,8-dimethylcyclodeca-3,7-dien-1-yl]prop-2-en-1-ol in the cytosol. rxn41665_c, no gene assigned.
- O2 + 2-[(1R,3E,7E)-4,8-dimethylcyclodeca-3,7-dien-1-yl]prop-2-enoate + Red-NADPH-Hemoprotein-Reductases <=> H2O + H+ + Flavin + 6alpha-germacrene A acid in the cytosol. rxn41657_c, no gene assigned.
- O2 + 2-[(1R,3E,7E)-4,8-dimethylcyclodeca-3,7-dien-1-yl]acrylaldehyde + Red-NADPH-Hemoprotein-Reductases <=> H2O + 2 H+ + Flavin + 2-[(1R,3E,7E)-4,8-dimethylcyclodeca-3,7-dien-1-yl]prop-2-enoate in the cytosol. Germacrene A Alcohol Dehydrogenase, no gene assigned.
- O2 + 2-[(1R,3E,7E)-4,8-dimethylcyclodeca-3,7-dien-1-yl]prop-2-enoate + Red-NADPH-Hemoprotein-Reductases <=> H2O + H+ + Flavin + 8beta-hydroxy germacrene A acid in the cytosol. germacrene A acid 8-hydroxylase, no gene assigned.
- O2 + 2-[(1R,3E,7E)-4,8-dimethylcyclodeca-3,7-dien-1-yl]prop-2-en-1-ol + Red-NADPH-Hemoprotein-Reductases <=> 2 H2O + H+ + Flavin + 2-[(1R,3E,7E)-4,8-dimethylcyclodeca-3,7-dien-1-yl]acrylaldehyde in the cytosol. Germacra-1(10),4,11(13)-Trien-12-Ol:Nadp+ Oxidoreductase, no gene assigned.
- NADP + 2-[(1R,3E,7E)-4,8-dimethylcyclodeca-3,7-dien-1-yl]prop-2-en-1-ol <=> NADPH + H+ + 2-[(1R,3E,7E)-4,8-dimethylcyclodeca-3,7-dien-1-yl]acrylaldehyde in the cytosol. R09546 (EC 1.1.1.314), no gene assigned.
- H2O + NADP + 2-[(1R,3E,7E)-4,8-dimethylcyclodeca-3,7-dien-1-yl]acrylaldehyde <=> NADPH + 2 H+ + 2-[(1R,3E,7E)-4,8-dimethylcyclodeca-3,7-dien-1-yl]prop-2-enoate in the cytosol. R09547 (EC 1.1.1.314), no gene assigned.
- H+ + 6alpha-germacrene A acid <=> H2O + Costunolide in the cytosol. rxn45592_c, no gene assigned.

Subsystem: costunolide biosynthesis